Cardiolipin Biosynthesis CL(11:0/i-16:0/18:0/21:0) (SMP0614995)

Organism: Rattus norvegicus
Category: Metabolite Pathway / Metabolic
Propagated by homology from SMP0188193

Summary:
Cardiolipin (CL) is an important component of the inner mitochondrial membrane where it constitutes about 20% of the total lipid composition. It is essential for the optimal function of numerous enzymes that are involved in mitochondrial energy metabolism (Wikipedia). Cardiolipin biosynthesis occurs mainly in the mitochondria, but there also exists an alternative synthesis route for CDP-diacylglycerol that takes place in the endoplasmic reticulum. This second route may supplement this pathway. All membrane-localized enzymes are coloured dark green in the image. First, dihydroxyacetone phosphate (or glycerone phosphate) from glycolysis is used by the cytosolic enzyme glycerol-3-phosphate dehydrogenase [NAD(+)] to synthesize sn-glycerol 3-phosphate. Second, the mitochondrial outer membrane enzyme glycerol-3-phosphate acyltransferase esterifies an acyl-group to the sn-1 position of sn-glycerol 3-phosphate to form 1-acyl-sn-glycerol 3-phosphate (lysophosphatidic acid or LPA). Third, the enzyme 1-acyl-sn-glycerol-3-phosphate acyltransferase converts LPA into phosphatidic acid (PA or 1,2-diacyl-sn-glycerol 3-phosphate) by esterifying an acyl-group to the sn-2 position of the glycerol backbone. PA is then transferred to the inner mitochondrial membrane to continue cardiolipin synthesis. Fourth, magnesium-dependent phosphatidate cytidylyltransferase catalyzes the conversion of PA into CDP-diacylglycerol. Fifth, CDP-diacylglycerol--glycerol-3-phosphate 3-phosphatidyltransferase synthesizes phosphatidylglycerophosphate (PGP). Sixth, phosphatidylglycerophosphatase and protein-tyrosine phosphatase dephosphorylates PGP to form phosphatidylglycerol (PG). Last, cardiolipin synthase catalyzes the synthesis of cardiolipin by transferring a phosphatidyl group from a second CDP-diacylglycerol to PG. It requires a divalent metal cation cofactor.

References:
PMID 15057822, PMID 22673903, PMID 15489334, PMID 15632090